One subsystem of Lactobacillus paracasei strain RI-210 (Tjmoutinho/Lactobacillus), a genome-scale metabolic model of Lacticaseibacillus paracasei: 11 reactions and 13 genes.
The model file names no subsystems; reactions are grouped by the subsystem or pathway that their identifiers have in BiGG, VMH, KEGG or MetaCyc, so a group may be only a fragment of its pathway.

1. N-Acetyl-D-glucosamine 1-phosphate 1,6-phosphomutase, EC 5.4.2.3
   N-Acetyl-D-glucosamine 6-phosphate <=> N-Acetyl-D-glucosamine1-phosphate  (cytosol)
   Genes: 1597__SBML_DOTjSBML_DOT__peg_._528

2. UTP:N-acetyl-alpha-D-glucosamine-1-phosphate uridylyltransferase, EC 2.7.7.23
   UTP + N-Acetyl-D-glucosamine1-phosphate <=> PPi + UDP-N-acetylglucosamine  (cytosol)
   Genes: (1597__SBML_DOTjSBML_DOT__peg_._2962 and 1597__SBML_DOTjSBML_DOT__peg_._2962) or 1597__SBML_DOTjSBML_DOT__peg_._1818

3. UDP-N-acetyl-D-glucosamine 4-epimerase, EC 5.1.3.2, 5.1.3.7
   UDP-N-acetylglucosamine <=> UDP-N-acetyl-D-galactosamine  (cytosol)
   Genes: 1597__SBML_DOTjSBML_DOT__peg_._1797 or 1597__SBML_DOTjSBML_DOT__peg_._837

4. Phosphoenolpyruvate:UDP-N-acetyl-D-glucosamine 1-carboxyvinyl-transferase, EC 2.5.1.7
   UDP-N-acetylglucosamine + Phosphoenolpyruvate <=> Phosphate + UDP-N-acetylglucosamine enolpyruvate  (cytosol)
   Genes: 1597__SBML_DOTjSBML_DOT__peg_._428

5. UDP-N-acetylmuramate:NADP+ oxidoreductase, EC 1.1.1.158, 1.3.1.98
   NADP + UDP-MurNAc <=> NADPH + H+ + UDP-N-acetylglucosamine enolpyruvate  (cytosol)
   Genes: 1597__SBML_DOTjSBML_DOT__peg_._2432

6. UDP-N-acetyl-D-glucosamine 2-epimerase, EC 5.1.3.14
   UDP-N-acetylglucosamine => UDP-N-acetyl-D-mannosamine  (cytosol)

7. N-Acetyl-D-glucosamine-6-phosphate amidohydrolase, EC 3.5.1.25
   H2O + N-Acetyl-D-glucosamine 6-phosphate <=> Acetate + D-Glucosamine phosphate  (cytosol)
   Genes: 1597__SBML_DOTjSBML_DOT__peg_._489 or 1597__SBML_DOTjSBML_DOT__peg_._511

8. D-glucosamine-6-phosphate aminohydrolase (ketol isomerizing), EC 3.5.99.6
   H2O + D-Glucosamine phosphate => NH3 + D-fructose-6-phosphate  (cytosol)
   Genes: 1597__SBML_DOTjSBML_DOT__peg_._1780

9. D-Glucosamine 1-phosphate 1,6-phosphomutase, EC 5.4.2.10
   D-Glucosamine1-phosphate <=> D-Glucosamine phosphate  (cytosol)
   Genes: 1597__SBML_DOTjSBML_DOT__peg_._2416 or 1597__SBML_DOTjSBML_DOT__peg_._2488

10. Acetyl-CoA:D-glucosamine-1-phosphate N-acetyltransferase, EC 2.3.1.157
   Acetyl-CoA + D-Glucosamine1-phosphate => CoA + H+ + N-Acetyl-D-glucosamine1-phosphate  (cytosol)
   Genes: 1597__SBML_DOTjSBML_DOT__peg_._2962 and 1597__SBML_DOTjSBML_DOT__peg_._2962

11. ATP:D-galacturonate 1-phosphotransferase, EC 2.7.1.44
   ATP + D-Galacturonate <=> ADP + H+ + D-Galacturonate 1-phosphate  (cytosol)
   Genes: 1597__SBML_DOTjSBML_DOT__peg_._301

Subsystem: Amino sugar and nucleotide sugar metabolism